EMBL GEMs Lactobacillus paracasei subsp paracasei JCM 8130: Alanine and Aspartate Metabolism
Organism: Lactobacillus paracasei subsp paracasei JCM 8130
5 reactions and 6 genes.
The model file names no subsystems; reactions are grouped by the subsystem or pathway that their identifiers have in BiGG, VMH, KEGG or MetaCyc, so a group may be only a fragment of its pathway.

reaction | equation | compartment | EC | gene rule | PMID
ALAR: Alanine racemase | L-Alanine <-> D-Alanine | cytosol | 5.1.1.1 | WP_003662696.1 | -
ASNN: L-asparaginase | L-Asparagine + H2O -> L-Aspartate + Ammonium | cytosol | 3.5.1.38 | WP_016383532.1 | -
ASNS1: Asparagine synthase (glutamine-hydrolysing) | L-Aspartate + ATP + L-Glutamine + H2O -> AMP + L-Asparagine + L-Glutamate + H+ + Diphosphate | cytosol | 6.3.5.4 | WP_003661952.1 or WP_032780988.1 | -
ASPTA: Aspartate transaminase | 2-Oxoglutarate + L-Aspartate <-> L-Glutamate + Oxaloacetate | cytosol | 2.6.1.1 | WP_003594539.1 | -
ASPT: L-aspartase | L-Aspartate -> Fumarate + Ammonium | cytosol | 4.3.1.1 | WP_003662365.1 | -